61645.240 (emmamglass/ProbioticsAndWomensHealth): Polycyclic aromatic hydrocarbon degradation
Organism: Enterobacter asburiae
4 reactions and 1 gene.
The model file names no subsystems; reactions are grouped by the subsystem or pathway that their identifiers have in BiGG, VMH, KEGG or MetaCyc, so a group may be only a fragment of its pathway.
Identifiers like oan:Oant_4051 are KEGG genes, often of other species, which seem to stand in for this genome's matching genes.

1. anthracene,NADH:oxygen oxidoreductase (1,2-hydroxylating), EC 1.14.12.12
   Anthracene + NADH + O2 + H+ → cis-1,2-Anthracenediol + NAD  (cytosol)
   Genes: oan:Oant_4051

2. R09159, EC 1.14.12.12
   Benzpyrene + NADH + O2 + H+ → Benzo[a]pyrene-cis-9,10-dihydrodiol + NAD  (cytosol)
   Genes: oan:Oant_4051

3. rxn11655, EC 1.14.12.12
   Fluorene + NADH + O2 + H+ → (+)-(1R,2S)-cis-3,4-Dihydroxy-3,4-dihyd + NAD  (cytosol)
   Genes: oan:Oant_4051

4. Fluorene,Nadh:Oxygen Oxidoreductase, EC 1.14.-.-, 1.14.12.-, 1.14.12.12
   NADH + O2 + H+ + Fluorene → 9-Fluorenol + H2O + NAD  (cytosol)
   Genes: oan:Oant_4051